Thiamine metabolism in Streptococcus mutans UA159
Subsystem of 210007.7 (emmamglass/PATHGENN), a genome-scale metabolic model of Streptococcus mutans UA159. It holds 3 reactions and 3 genes.
The model file names no subsystems; reactions are grouped by the subsystem or pathway that their identifiers have in BiGG, VMH, KEGG or MetaCyc, so a group may be only a fragment of its pathway.
Identifiers like smu:SMU_351 are KEGG genes, often of other species, which seem to stand in for this genome's matching genes.

1. Rxnqt-4191.D (rxn33098_c), EC 3.1.3.-, 3.1.3.100, 3.1.3.2
   Thiamine phosphate + H2O -> Thiamin + Phosphate + H+  (cytosol)
   Genes: smu:SMU_351 or psuu:Psuf_007680

2. Thiamine Pyrophosphokinase (rxn32226_c), EC 2.7.6.2
   ATP + Thiamin <-> AMP + TPP + H+  (cytosol)
   Genes: smu:SMU_353

3. Thiamin Diphosphate Phosphohydrolase (rxn31790_c), EC 3.6.1.15
   TPP + H2O <-> Phosphate + H+ + Thiamine phosphate  (cytosol)
   Genes: smu:SMU_351 or psuu:Psuf_007680

Genes: smu:SMU_351, psuu:Psuf_007680, smu:SMU_353